One subsystem of AGORA2 Paraclostridium bifermentans WYM, a genome-scale metabolic model of Paraclostridium bifermentans WYM, version 2.01: 3 reactions and 8 genes.
Reactions are grouped by the subsystem they have in other AGORA2 strains.

reaction | equation | compartment | EC | gene rule | PMID
Superoxide Dismutase | 2 H+ + 2 superoxide -> Hydrogen peroxide + O2 | cytoplasm | 1.15.1.1 | Paraclostridium_bifermentans_WYM__.RAST.CDS.1286 or Paraclostridium_bifermentans_WYM__.RAST.CDS.3174 or Paraclostridium_bifermentans_WYM__.RAST.CDS.1512 | -
hydrogen peroxide reductase (thioredoxin) | Hydrogen peroxide + Reduced thioredoxin -> 2 H2O + Oxidized thioredoxin | cytoplasm | 1.11.1.7 | Paraclostridium_bifermentans_WYM__.RAST.CDS.1759 or Paraclostridium_bifermentans_WYM__.RAST.CDS.3162 or Paraclostridium_bifermentans_WYM__.RAST.CDS.656 | -
Hydrogen-Peroxide:Hydrogen-Peroxide Oxidoreductase Ec:1.11.1.6 | 2 Hydrogen peroxide -> 2 H2O + O2 | cytoplasm | 1.11.1.6 | Paraclostridium_bifermentans_WYM__.RAST.CDS.1216 or Paraclostridium_bifermentans_WYM__.RAST.CDS.351 | -

Subsystem: ROS detoxification